Phospholipid Biosynthesis CL(14:0/19:0cycw7/14:0/19:0cycw7) (SMP0632186)

Organism: Neisseria elongata subsp. glycolytica ATCC 29315
Category: Metabolite Pathway / Metabolic
Propagated by homology from SMP0001067

Description:
Phospholipids are membrane components in E. coli. The major phospholipids of E. coli are phosphatidylethanolamine, phosphatidylglycerol, and cardiolipin. All phospholipids contain sn-glycerol-3-phosphate esterified with fatty acids at the sn-1 and sn-2 positions. The reaction starts from a glycerone phosphate (dihydroxyacetone phosphate) produced in glycolysis. The glycerone phosphate is transformed into an sn-glycerol 3-phosphate (glycerol 3 phosphate) by NADPH-driven glycerol-3-phosphate dehydrogenase. sn-Glycerol 3-phosphate is transformed to a 1-acyl-sn-glycerol 3-phosphate (lysophosphatidic acid). This can be achieved by an sn-glycerol-3-phosphate acyltransferase that interacts either with a long-chain acyl-CoA or with an acyl-[acp]. The 1-acyl-sn-glycerol 3-phosphate is transformed into a 1,2-diacyl-sn-glycerol 3-phosphate (phosphatidic acid) through a 1-acylglycerol-3-phosphate O-acyltransferase. This compound is then converted into a CPD-diacylglycerol through a CTP phosphatidate cytididyltransferase. CPD-diacylglycerol can be transformed either into an L-1-phosphatidylserine or an L-1-phosphatidylglycerol-phosphate through a phosphatidylserine synthase or a phosphatidylglycerophosphate synthase, respectively. The L-1-phosphatidylserine transforms into L-1-phosphatidylethanolamine through a phosphatidylserine decarboxylase. On the other hand, L-1-phosphatidylglycerol-phosphate gets transformed into an L-1-phosphatidyl-glycerol through a phosphatidylglycerophosphatase. These 2 products combine to produce a cardiolipin and an ethanolamine. The L-1 phosphatidyl-glycerol can also interact with cardiolipin synthase resulting in a glycerol and a cardiolipin.